# Metabolic pathways - Streptococcus suis BM407 (serotype 2) (part 5 of 5)
KEGG pathway ssb01100
Organism: Streptococcus suis BM407 (serotype 2) (Prokaryotes > Bacteria > Bacilli > Streptococcus)
Derived from the reference map by orthology, which does not show that the pathway is active here.
Only part of this genome's gene assignments is listed here.

Further reactions:
* N-Acetyl-D-glucosamine 6-phosphate <=> D-Glucosamine 6-phosphate. N-Acetyl-D-glucosamine 6-phosphate + H2O <=> D-Glucosamine 6-phosphate + Acetate (R02059, EC 3.5.1.25). Catalysed by N-acetylglucosamine-6-phosphate deacetylase: SSUBM407_0693.
* N-Acetyl-D-glucosamine 6-phosphate <=> N-Acetyl-D-mannosamine 6-phosphate (R02087, EC 5.1.3.9). Catalysed by N-acylglucosamine-6-phosphate 2-epimerase: SSUBM407_0559.
* N-Acetyl-D-glucosamine 6-phosphate <=> N-Acetylmuramic acid 6-phosphate. (R)-Lactate + N-Acetyl-D-glucosamine 6-phosphate <=> N-Acetylmuramic acid 6-phosphate + H2O (R08555, EC 4.2.1.126). Catalysed by N-acetylmuramic acid 6-phosphate etherase: murQ (SSUBM407_1796).
* Lactosylceramide <=> Globotriaosylceramide. H2O + Globotriaosylceramide <=> D-Galactose + Lactosylceramide (R05961, EC 3.2.1.22). Catalysed by alpha-galactosidase: SSUBM407_0162, aga.
* Globotriaosylceramide <=> Globoside. H2O + Globoside <=> N-Acetyl-D-galactosamine + Globotriaosylceramide (R05963, EC 3.2.1.52). Catalysed by hexosaminidase: SSUBM407_1236, gcnA.
* GM3 <=> GM2. GM2 + H2O <=> GM3 + N-Acetyl-D-galactosamine (R06004, EC 3.2.1.52). Catalysed by hexosaminidase: SSUBM407_1236, gcnA.
* CDP-diacylglycerol <=> Phosphatidylglycerophosphate. CDP-diacylglycerol + sn-Glycerol 3-phosphate <=> CMP + Phosphatidylglycerophosphate (R01801, EC 2.7.8.5). Catalysed by CDP-diacylglycerol---glycerol-3-phosphate 3-phosphatidyltransferase: pgsA (SSUBM407_2019).
* D-Glucose 6-phosphate <=> D-Glucose. ATP + D-Glucose <=> ADP + D-Glucose 6-phosphate (R00299, EC 2.7.1.2). Catalysed by glucokinase: glkA2, glkA1.
* D-Glucose 6-phosphate <=> D-Fructose 6-phosphate (R00771, EC 5.3.1.9). Catalysed by glucose-6-phosphate isomerase: pgi.
* Lactosylceramide sulfate <=> Gangliotriaosylceramide-II3 sulfate. Gangliotriaosylceramide-II3 sulfate + H2O <=> Lactosylceramide sulfate + N-Acetyl-D-galactosamine (R12963, EC 3.2.1.52). Catalysed by hexosaminidase: SSUBM407_1236, gcnA.
* Glutathione disulfide <=> Glutathione. 2 Glutathione + NADP+ <=> Glutathione disulfide + NADPH + H+ (R00115, EC 1.8.1.7). Catalysed by glutathione reductase (NADPH): gor (SSUBM407_0451).
* Glutathione disulfide <=> Glutathione. Hydrogen peroxide + 2 Glutathione <=> Glutathione disulfide + 2 H2O (R00274, EC 1.11.1.9). Catalysed by glutathione peroxidase: SSUBM407_1221.
* 4-Hydroxy-2-oxoglutarate <=> Glyoxylate. 4-Hydroxy-2-oxoglutarate <=> Pyruvate + Glyoxylate (R00470, EC 4.1.3.42). Catalysed by 2-dehydro-3-deoxyphosphogluconate aldolase / (4S)-4-hydroxy-2-oxoglutarate aldolase: kgdA, dgoA.
* L-Asparagine <=> L-Aspartate. ATP + L-Aspartate + Ammonia <=> AMP + Diphosphate + L-Asparagine (R00483, EC 6.3.1.1). Catalysed by aspartate--ammonia ligase: asnA (SSUBM407_0408).
* L-Asparagine <=> L-Aspartate. L-Asparagine + H2O <=> L-Aspartate + Ammonia (R00485, EC 3.5.1.1). Catalysed by L-asparaginase: asnB (SSUBM407_0305).
* ITP <=> IMP. ITP + H2O <=> IMP + Diphosphate (R00720, EC 3.6.1.66). Catalysed by XTP/dITP diphosphohydrolase: SSUBM407_1590.
* ITP <=> IDP. ATP + IDP <=> ADP + ITP (R00722, EC 2.7.4.6). Catalysed by nucleoside-diphosphate kinase: ndk.
* Ethanol <=> Acetaldehyde. Ethanol + NAD+ <=> Acetaldehyde + NADH + H+ (R00754, EC 1.1.1.1). Catalysed by acetaldehyde dehydrogenase / alcohol dehydrogenase: adhE; alcohol dehydrogenase, propanol-preferring: adhP.
* ADP-ribose <=> D-Ribose 5-phosphate. ADP-ribose + H2O <=> AMP + D-Ribose 5-phosphate (R01054, EC 3.6.1.13, 3.6.1.-). Catalysed by ADP-ribose diphosphatase: SSUBM407_1473.
* Butanal <=> Butanoyl-CoA. Butanal + CoA + NAD+ <=> Butanoyl-CoA + NADH + H+ (R01172, EC 1.2.1.10). Catalysed by acetaldehyde dehydrogenase / alcohol dehydrogenase: adhE.
* O-Acetyl-L-homoserine <=> L-Homocysteine. O-Acetyl-L-homoserine + Hydrogen sulfide <=> L-Homocysteine + Acetate (R01287, EC 2.5.1.49). Catalysed by O-acetylhomoserine (thiol)-lyase: cysD.
* L-Asparagine <=> 2-Oxosuccinamate. L-Asparagine + 2-Oxo acid <=> 2-Oxosuccinamate + L-Amino acid (R01346, EC 2.6.1.14). Catalysed by asparagine---oxo-acid transaminase: aspC (SSUBM407_1252).
* Deoxycytidine <=> dCMP. dCMP + H2O <=> Deoxycytidine + Orthophosphate (R01664, EC 3.1.3.5, 3.1.3.-). Catalysed by 5'-nucleotidase: SSUBM407_1432; 2',3'-cyclic-nucleotide 2'-phosphodiesterase / 3'-nucleotidase / 5'-nucleotidase: sntC; 5'-nucleotidase / UDP-sugar diphosphatase: SSUBM407_1966; pyrimidine 5'-nucleotidase: SSUBM407_1137.
* (R)-S-Lactoylglutathione <=> (R)-Lactate. (R)-S-Lactoylglutathione + H2O <=> Glutathione + (R)-Lactate (R01736, EC 3.1.2.6). Catalysed by hydroxyacylglutathione hydrolase: SSUBM407_1307.
* O-Acetyl-L-homoserine <=> L-Homoserine. Acetyl-CoA + L-Homoserine <=> CoA + O-Acetyl-L-homoserine (R01776, EC 2.3.1.31). Catalysed by homoserine O-succinyltransferase/O-acetyltransferase: metA.
* O-Acetyl-L-homoserine <=> L-Homocysteine. O-Acetyl-L-homoserine + Thiosulfate + Thioredoxin + H+ <=> L-Homocysteine + Sulfite + Thioredoxin disulfide + Acetate (R02026). Catalysed by cystathionine gamma-synthase: SSUBM407_1453; O-acetylhomoserine (thiol)-lyase: cysD.
* Mannitol <=> D-Mannitol 1-phosphate. D-Mannitol 1-phosphate + H2O <=> Mannitol + Orthophosphate (R02167, EC 3.1.3.22). Catalysed by mannitol-1-/sugar-/sorbitol-6-phosphatase: SSUBM407_1147.
* (S)-Lactaldehyde <=> Methylglyoxal. (S)-Lactaldehyde + NAD+ <=> Methylglyoxal + NADH + H+ (R10715, EC 1.1.1.6). Catalysed by glycerol dehydrogenase: gldA.
* Nicotinamide-beta-riboside <=> Nicotinamide. Nicotinamide-beta-riboside + Orthophosphate <=> Nicotinamide + alpha-D-Ribose 1-phosphate (R02294, EC 2.4.2.1). Catalysed by purine-nucleoside phosphorylase: punA; purine-nucleoside phosphorylase: deoD.
* Nicotinamide-beta-riboside <=> Nicotinamide D-ribonucleotide. Nicotinamide D-ribonucleotide + H2O <=> Nicotinamide-beta-riboside + Orthophosphate (R02323, EC 3.1.3.5). Catalysed by 5'-nucleotidase: SSUBM407_1432; 2',3'-cyclic-nucleotide 2'-phosphodiesterase / 3'-nucleotidase / 5'-nucleotidase: sntC; 5'-nucleotidase / UDP-sugar diphosphatase: SSUBM407_1966.
* Nicotinamide D-ribonucleotide <=> NAD+. ATP + Nicotinamide D-ribonucleotide <=> Diphosphate + NAD+ (R00137, EC 2.7.7.1, 2.7.7.18). Catalysed by nicotinate-nucleotide adenylyltransferase: SSUBM407_0327; HTH-type transcriptional regulator, transcriptional repressor of NAD biosynthesis genes: SSUBM407_1835.
* Nicotinamide-beta-riboside <=> Nicotinamide D-ribonucleotide. ATP + Nicotinamide-beta-riboside <=> ADP + Nicotinamide D-ribonucleotide (R02324, EC 2.7.1.22). Catalysed by HTH-type transcriptional regulator, transcriptional repressor of NAD biosynthesis genes: SSUBM407_1835.
* Deoxycytidine <=> Deoxyuridine. Deoxycytidine + H2O <=> Deoxyuridine + Ammonia (R02485, EC 3.5.4.5). Catalysed by cytidine deaminase: cdd.
* Deoxyuridine <=> dUMP. ATP + Deoxyuridine <=> ADP + dUMP (R02099, EC 2.7.1.21). Catalysed by thymidine kinase: tdk.
* Deoxyuridine <=> dUMP. dUMP + H2O <=> Deoxyuridine + Orthophosphate (R02102, EC 3.1.3.5, 3.1.3.-). Catalysed by 5'-nucleotidase: SSUBM407_1432; 2',3'-cyclic-nucleotide 2'-phosphodiesterase / 3'-nucleotidase / 5'-nucleotidase: sntC; 5'-nucleotidase / UDP-sugar diphosphatase: SSUBM407_1966; pyrimidine 5'-nucleotidase: SSUBM407_1137.
* Deoxyuridine <=> Uracil. Deoxyuridine + Orthophosphate <=> Uracil + 2-Deoxy-D-ribose 1-phosphate (R02484, EC 2.4.2.2, 2.4.2.3, 2.4.2.1). Catalysed by pyrimidine-nucleoside phosphorylase: deoA; uridine phosphorylase: SSUBM407_1142; purine-nucleoside phosphorylase: punA; purine-nucleoside phosphorylase: deoD.
* (R)-S-Lactoylglutathione <=> Methylglyoxal. (R)-S-Lactoylglutathione <=> Glutathione + Methylglyoxal (R02530, EC 4.4.1.5). Catalysed by lactoylglutathione lyase: gloA (SSUBM407_1525).
* beta-D-Fructose 6-phosphate <=> alpha-D-Glucose 6-phosphate. alpha-D-Glucose 6-phosphate <=> beta-D-Fructose 6-phosphate (R02740, EC 5.3.1.9). Catalysed by glucose-6-phosphate isomerase: pgi.
* 2-Deoxy-D-ribose 1-phosphate <=> 2-Deoxy-D-ribose 5-phosphate (R02749, EC 5.4.2.7). Catalysed by phosphopentomutase: deoB.
* 2-Deoxy-D-ribose 5-phosphate <=> D-Glyceraldehyde 3-phosphate. 2-Deoxy-D-ribose 5-phosphate <=> D-Glyceraldehyde 3-phosphate + Acetaldehyde (R01066, EC 4.1.2.4). Catalysed by deoxyribose-phosphate aldolase: deoC (SSUBM407_0847).
* 3-Oxoacyl-[acyl-carrier protein] <=> (3R)-3-Hydroxyacyl-[acyl-carrier protein]. (3R)-3-Hydroxyacyl-[acyl-carrier protein] + NADP+ <=> 3-Oxoacyl-[acyl-carrier protein] + NADPH + H+ (R02767, EC 1.1.1.100). Catalysed by 3-oxoacyl-[acyl-carrier protein] reductase: SSUBM407_1477, fabG.
* (3R)-3-Hydroxyacyl-[acyl-carrier protein] <=> trans-2,3-Dehydroacyl-[acyl-carrier protein]. (3R)-3-Hydroxyacyl-[acyl-carrier protein] <=> trans-2,3-Dehydroacyl-[acyl-carrier protein] + H2O (R10208, EC 4.2.1.59). Catalysed by 3-hydroxyacyl-[acyl-carrier-protein] dehydratase: fabZ.
* UDP-N-acetylmuramoyl-L-alanine <=> UDP-N-acetylmuramoyl-L-alanyl-D-glutamate. ATP + UDP-N-acetylmuramoyl-L-alanine + D-Glutamate <=> ADP + Orthophosphate + UDP-N-acetylmuramoyl-L-alanyl-D-glutamate (R02783, EC 6.3.2.9). Catalysed by UDP-N-acetylmuramoylalanine--D-glutamate ligase: murD (SSUBM407_0417).
* UDP-N-acetylmuramoyl-L-alanyl-D-glutamate <=> UDP-N-acetylmuramoyl-L-alanyl-gamma-D-glutamyl-L-lysine. ATP + UDP-N-acetylmuramoyl-L-alanyl-D-glutamate + L-Lysine <=> ADP + Orthophosphate + UDP-N-acetylmuramoyl-L-alanyl-gamma-D-glutamyl-L-lysine (R02786, EC 6.3.2.7). Catalysed by UDP-N-acetylmuramoyl-L-alanyl-D-glutamate-L-lysine ligase: murE (SSUBM407_1216).
* UDP-N-acetylmuramoyl-L-alanyl-gamma-D-glutamyl-L-lysine <=> UDPMurNAc(oyl-L-Ala-D-gamma-Glu-L-Lys-D-Ala-D-Ala). ATP + UDP-N-acetylmuramoyl-L-alanyl-gamma-D-glutamyl-L-lysine + D-Alanyl-D-alanine <=> ADP + Orthophosphate + UDPMurNAc(oyl-L-Ala-D-gamma-Glu-L-Lys-D-Ala-D-Ala) (R04573, EC 6.3.2.10). Catalysed by UDP-N-acetylmuramoyl-tripeptide--D-alanyl-D-alanine ligase: murF.
* UDPMurNAc(oyl-L-Ala-D-gamma-Glu-L-Lys-D-Ala-D-Ala) <=> MurAc(oyl-L-Ala-D-gamma-Glu-L-Lys-D-Ala-D-Ala)-diphospho-undecaprenol. UDPMurNAc(oyl-L-Ala-D-gamma-Glu-L-Lys-D-Ala-D-Ala) + di-trans,poly-cis-Undecaprenyl phosphate <=> UMP + MurAc(oyl-L-Ala-D-gamma-Glu-L-Lys-D-Ala-D-Ala)-diphospho-undecaprenol (R05629, EC 2.7.8.13). Catalysed by phospho-N-acetylmuramoyl-pentapeptide-transferase: mraY.
* MurAc(oyl-L-Ala-D-gamma-Glu-L-Lys-D-Ala-D-Ala)-diphospho-undecaprenol <=> Undecaprenyl-diphospho-N-acetylmuramoyl-(N-acetylglucosamine)-L-alanyl-gamma-D-glutamyl-L-lysyl-D-alanyl-D-alanine. MurAc(oyl-L-Ala-D-gamma-Glu-L-Lys-D-Ala-D-Ala)-diphospho-undecaprenol + UDP-N-acetyl-alpha-D-glucosamine <=> Undecaprenyl-diphospho-N-acetylmuramoyl-(N-acetylglucosamine)-L-alanyl-gamma-D-glutamyl-L-lysyl-D-alanyl-D-alanine + UDP (R05662, EC 2.4.1.227). Catalysed by UDP-N-acetylglucosamine--N-acetylmuramyl-(pentapeptide) pyrophosphoryl-undecaprenol N-acetylglucosamine transferase: murG.
* Undecaprenyl-diphospho-N-acetylmuramoyl-(N-acetylglucosamine)-L-alanyl-gamma-D-glutamyl-L-lysyl-D-alanyl-D-alanine <=> Undecaprenyl-diphospho-N-acetylmuramoyl-(N-acetylglucosamine)-L-alanyl-D-isoglutaminyl-L-lysyl-D-alanyl-D-alanine. ATP + Undecaprenyl-diphospho-N-acetylmuramoyl-(N-acetylglucosamine)-L-alanyl-gamma-D-glutamyl-L-lysyl-D-alanyl-D-alanine + Ammonia <=> ADP + Orthophosphate + Undecaprenyl-diphospho-N-acetylmuramoyl-(N-acetylglucosamine)-L-alanyl-D-isoglutaminyl-L-lysyl-D-alanyl-D-alanine (R05030, EC 6.3.5.13). Catalysed by lipid II isoglutaminyl synthase (glutamine-hydrolysing): SSUBM407_1371; lipid II isoglutaminyl synthase (glutamine-hydrolysing): SSUBM407_1370.
* XTP <=> Xanthosine 5'-phosphate. XTP + H2O <=> Xanthosine 5'-phosphate + Diphosphate (R02720, EC 3.6.1.66). Catalysed by XTP/dITP diphosphohydrolase: SSUBM407_1590.
* Pantetheine <=> Pantetheine 4'-phosphate. ATP + Pantetheine <=> ADP + Pantetheine 4'-phosphate (R02971, EC 2.7.1.33). Catalysed by type I pantothenate kinase: coaA.
* 3-Mercaptolactate <=> Mercaptopyruvate. 3-Mercaptolactate + NAD+ <=> Mercaptopyruvate + NADH + H+ (R03104, EC 1.1.1.27). Catalysed by L-lactate dehydrogenase: ldh.
* UDP-N-acetylmuramoyl-L-alanine <=> UDP-N-acetylmuramate. ATP + UDP-N-acetylmuramate + L-Alanine <=> ADP + Orthophosphate + UDP-N-acetylmuramoyl-L-alanine (R03193, EC 6.3.2.8). Catalysed by UDP-N-acetylmuramate--alanine ligase: murC (SSUBM407_1603).
* O-Acetyl-L-homoserine <=> L-Cystathionine. O-Acetyl-L-homoserine + L-Cysteine <=> L-Cystathionine + Acetate (R03217, EC 2.5.1.48). Catalysed by cystathionine gamma-synthase: SSUBM407_1453.
* 2',3'-Cyclic AMP <=> 3'-AMP. 2',3'-Cyclic AMP + H2O <=> 3'-AMP (R03537, EC 3.1.4.16). Catalysed by 2',3'-cyclic-nucleotide 2'-phosphodiesterase / 3'-nucleotidase: SSUBM407_1949; 2',3'-cyclic-nucleotide 2'-phosphodiesterase / 3'-nucleotidase / 5'-nucleotidase: sntC.
* 3'-AMP <=> Adenosine. 3'-AMP + H2O <=> Adenosine + Orthophosphate (R01562, EC 3.1.3.6). Catalysed by 2',3'-cyclic-nucleotide 2'-phosphodiesterase / 3'-nucleotidase: SSUBM407_1949; 2',3'-cyclic-nucleotide 2'-phosphodiesterase / 3'-nucleotidase / 5'-nucleotidase: sntC.
* 2',3'-Cyclic UMP <=> 3'-UMP. 2',3'-Cyclic UMP + H2O <=> 3'-UMP (R03538, EC 3.1.4.16). Catalysed by 2',3'-cyclic-nucleotide 2'-phosphodiesterase / 3'-nucleotidase: SSUBM407_1949; 2',3'-cyclic-nucleotide 2'-phosphodiesterase / 3'-nucleotidase / 5'-nucleotidase: sntC.
* 3'-UMP <=> Uridine. 3'-UMP + H2O <=> Uridine + Orthophosphate (R01877, EC 3.1.3.6). Catalysed by 2',3'-cyclic-nucleotide 2'-phosphodiesterase / 3'-nucleotidase: SSUBM407_1949; 2',3'-cyclic-nucleotide 2'-phosphodiesterase / 3'-nucleotidase / 5'-nucleotidase: sntC.
* Carbamate <=> Carbamoyl phosphate. ATP + Carbamate <=> ADP + Carbamoyl phosphate (R01395, EC 2.7.2.2, 6.3.5.5). Catalysed by carbamate kinase: arcC; carbamoyl-phosphate synthase large subunit: carB; carbamoyl-phosphate synthase small subunit: carA.
* L-Selenocysteine <=> L-Alanine + Hydrogen selenide. L-Selenocysteine + Reduced acceptor <=> Hydrogen selenide + L-Alanine + Acceptor (R03599, EC 4.4.1.16). Catalysed by cysteine desulfurase / selenocysteine lyase: csdB (SSUBM407_1741).
* Phylloquinone <=> Phylloquinol. Phylloquinone + NADH + H+ <=> Phylloquinol + NAD+ (R03816, EC 1.6.5.2). Catalysed by NAD(P)H dehydrogenase (quinone): SSUBM407_1510.
* Glutaminyl-tRNA <=> L-Glutamyl-tRNA(Gln). Glutaminyl-tRNA + L-Glutamate + Orthophosphate + ADP <=> L-Glutamyl-tRNA(Gln) + L-Glutamine + ATP + H2O (R03905, EC 6.3.5.7). Catalysed by aspartyl-tRNA(Asn)/glutamyl-tRNA(Gln) amidotransferase subunit A: gatA (SSUBM407_0314); aspartyl-tRNA(Asn)/glutamyl-tRNA(Gln) amidotransferase subunit B: gatB (SSUBM407_0315); aspartyl-tRNA(Asn)/glutamyl-tRNA(Gln) amidotransferase subunit C: gatC (SSUBM407_0313).
* L-Glutamyl-tRNA(Gln) <=> L-Glutamate. ATP + L-Glutamate + tRNA(Gln) <=> AMP + Diphosphate + L-Glutamyl-tRNA(Gln) (R03651, EC 6.1.1.24). Catalysed by nondiscriminating glutamyl-tRNA synthetase: gltX.
* 2',3'-Cyclic CMP <=> 3'-CMP. 2',3'-Cyclic CMP + H2O <=> 3'-CMP (R03929, EC 3.1.4.16). Catalysed by 2',3'-cyclic-nucleotide 2'-phosphodiesterase / 3'-nucleotidase: SSUBM407_1949; 2',3'-cyclic-nucleotide 2'-phosphodiesterase / 3'-nucleotidase / 5'-nucleotidase: sntC.
* 3'-CMP <=> Cytidine. 3'-CMP + H2O <=> Cytidine + Orthophosphate (R02370, EC 3.1.3.6). Catalysed by 2',3'-cyclic-nucleotide 2'-phosphodiesterase / 3'-nucleotidase: SSUBM407_1949; 2',3'-cyclic-nucleotide 2'-phosphodiesterase / 3'-nucleotidase / 5'-nucleotidase: sntC.
* Globoside <=> alpha-D-Galactosyl-(1->4)-beta-D-galactosyl-(1->4)-beta-D-glucosyl-(1<->1)-ceramide. alpha-D-Galactosyl-(1->4)-beta-D-galactosyl-(1->4)-beta-D-glucosyl-(1<->1)-ceramide + N-Acetyl-D-galactosamine <=> Globoside + H2O (R04184, EC 3.2.1.52). Catalysed by hexosaminidase: SSUBM407_1236, gcnA.
* alpha-D-Galactosyl-(1->4)-beta-D-galactosyl-(1->4)-beta-D-glucosyl-(1<->1)-ceramide <=> Lactosylceramide. alpha-D-Galactosyl-(1->4)-beta-D-galactosyl-(1->4)-beta-D-glucosyl-(1<->1)-ceramide + H2O <=> D-Galactose + Lactosylceramide (R03618, EC 3.2.1.22). Catalysed by alpha-galactosidase: SSUBM407_0162, aga.
* N-Acetyl-D-galactosaminyl-(N-acetylneuraminyl)-D-galactosyl-D-glucosylceramide <=> GM3. N-Acetyl-D-galactosaminyl-(N-acetylneuraminyl)-D-galactosyl-D-glucosylceramide + H2O <=> GM3 + N-Acetyl-D-galactosamine (R04586, EC 3.2.1.52). Catalysed by hexosaminidase: SSUBM407_1236, gcnA.
* L-Selenocysteine <=> L-Selenocystathionine. O-Phosphorylhomoserine + L-Selenocysteine <=> L-Selenocystathionine + Orthophosphate (R04944, EC 2.5.1.48). Catalysed by cystathionine gamma-synthase: SSUBM407_1453.
* L-Selenocystathionine <=> Selenohomocysteine. L-Selenocystathionine + H2O <=> Selenohomocysteine + Ammonia + Pyruvate (R04941, EC 4.4.1.13). Catalysed by cysteine-S-conjugate beta-lyase: SSUBM407_1452.
* Selenohomocysteine <=> L-Selenomethionine. Selenohomocysteine + 5-Methyltetrahydropteroyltri-L-glutamate <=> L-Selenomethionine + Tetrahydropteroyltri-L-glutamate (R09365, EC 2.1.1.14). Catalysed by 5-methyltetrahydropteroyltriglutamate--homocysteine methyltransferase: metE.
* L-Selenomethionine <=> Selenomethionyl-tRNA(Met). ATP + L-Selenomethionine + tRNA(Met) <=> AMP + Diphosphate + Selenomethionyl-tRNA(Met) (R04773, EC 6.1.1.10). Catalysed by methionyl-tRNA synthetase: metG (SSUBM407_0705).
* L-Selenocysteine <=> L-Selenocystathionine. O-Succinyl-L-homoserine + L-Selenocysteine <=> L-Selenocystathionine + Succinate (R04946, EC 2.5.1.48). Catalysed by cystathionine gamma-synthase: SSUBM407_1453.
* D-Urobilinogen <=> Bilirubin beta-diglucuronide. Bilirubin beta-diglucuronide + 2 H2O + 3 Reduced acceptor <=> D-Urobilinogen + 2 D-Glucuronate + 3 Acceptor (R04979, EC 3.2.1.31). Catalysed by beta-glucuronidase: uidA.
* GA2 <=> Lactosylceramide. GA2 + H2O <=> Lactosylceramide + N-Acetyl-D-galactosamine (R03492, EC 3.2.1.52). Catalysed by hexosaminidase: SSUBM407_1236, gcnA.
* 2',3'-Cyclic GMP <=> Guanosine 3'-phosphate. 2',3'-Cyclic GMP + H2O <=> Guanosine 3'-phosphate (R05135, EC 3.1.4.16). Catalysed by 2',3'-cyclic-nucleotide 2'-phosphodiesterase / 3'-nucleotidase: SSUBM407_1949; 2',3'-cyclic-nucleotide 2'-phosphodiesterase / 3'-nucleotidase / 5'-nucleotidase: sntC.
* Guanosine 3'-phosphate <=> Guanosine. Guanosine 3'-phosphate + H2O <=> Guanosine + Orthophosphate (R02148, EC 3.1.3.6). Catalysed by 2',3'-cyclic-nucleotide 2'-phosphodiesterase / 3'-nucleotidase: SSUBM407_1949; 2',3'-cyclic-nucleotide 2'-phosphodiesterase / 3'-nucleotidase / 5'-nucleotidase: sntC.
* trans-3-Chloroallyl aldehyde <=> trans-3-Chloro-2-propene-1-ol. trans-3-Chloro-2-propene-1-ol + NAD+ <=> trans-3-Chloroallyl aldehyde + NADH + H+ (R05233, EC 1.1.1.1). Catalysed by acetaldehyde dehydrogenase / alcohol dehydrogenase: adhE; alcohol dehydrogenase, propanol-preferring: adhP.
* cis-3-Chloroallyl aldehyde <=> cis-3-Chloro-2-propene-1-ol. cis-3-Chloro-2-propene-1-ol + NAD+ <=> cis-3-Chloroallyl aldehyde + NADH + H+ (R05234, EC 1.1.1.1). Catalysed by acetaldehyde dehydrogenase / alcohol dehydrogenase: adhE; alcohol dehydrogenase, propanol-preferring: adhP.
* L-Allothreonine <=> Glycine. L-Allothreonine <=> Glycine + Acetaldehyde (R06171, EC 4.1.2.48). Catalysed by threonine aldolase: SSUBM407_1112.
* (R)-Lipoate <=> Lipoyl-AMP. ATP + (R)-Lipoate <=> Diphosphate + Lipoyl-AMP (R07770, EC 6.3.1.20). Catalysed by lipoate---protein ligase: SSUBM407_1705.
* N-Acetyl-D-galactosamine <=> N-Acetyl-D-galactosamine 6-phosphate. N-Acetyl-D-galactosamine + Protein N(pi)-phospho-L-histidine <=> N-Acetyl-D-galactosamine 6-phosphate + Protein histidine (R08366, EC 2.7.1.-). Catalysed by N-acetylgalactosamine PTS system EIIA component: SSUBM407_0730; N-acetylgalactosamine PTS system EIIB component: agaV (SSUBM407_0732); N-acetylgalactosamine PTS system EIIC component: agaW (SSUBM407_0733); N-acetylgalactosamine PTS system EIID component: agaD (SSUBM407_0734).
* D-Galactosamine <=> D-Galactosamine 6-phosphate. D-Galactosamine + Protein N(pi)-phospho-L-histidine <=> D-Galactosamine 6-phosphate + Protein histidine (R08367, EC 2.7.1.-). Catalysed by N-acetylgalactosamine PTS system EIIA component: SSUBM407_0730.
* Linamarin <=> Acetone cyanohydrin. Linamarin + H2O <=> Acetone cyanohydrin + beta-D-Glucose (R10040, EC 3.2.1.21). Catalysed by beta-glucosidase: SSUBM407_1992, SSUBM407_1994.
* Maltose 6'-phosphate <=> Maltose. Maltose 6'-phosphate + H2O <=> Maltose + Orthophosphate (R10486, EC 3.1.3.90). Catalysed by maltose 6'-phosphate phosphatase: SSUBM407_0345.
* Propane-1,2-diol <=> Hydroxyacetone. Propane-1,2-diol + NAD+ <=> Hydroxyacetone + NADH + H+ (R10717, EC 1.1.1.6). Catalysed by glycerol dehydrogenase: gldA.
* L-Allothreonine <=> L-2-Amino-3-oxobutanoic acid. L-Allothreonine + NADP+ <=> L-2-Amino-3-oxobutanoic acid + NADPH + H+ (R10851, EC 1.1.1.381). Catalysed by 3-hydroxy acid dehydrogenase / malonic semialdehyde reductase: SSUBM407_1038.
* (S)-2-Aminobutanoate <=> 2-Oxobutanoate. (S)-2-Aminobutanoate + 2-Oxoglutarate <=> 2-Oxobutanoate + L-Glutamate (R10991, EC 2.6.1.42). Catalysed by branched-chain amino acid aminotransferase: SSUBM407_1115.
* (S)-2-Aminobutanoate <=> gamma-L-Glutamyl-L-2-aminobutyrate. ATP + L-Glutamate + (S)-2-Aminobutanoate <=> ADP + Orthophosphate + gamma-L-Glutamyl-L-2-aminobutyrate (R10993, EC 6.3.2.2). Catalysed by glutamate---cysteine ligase: gshA.
* (R)-Lipoate <=> Enzyme N6-(lipoyl)lysine. ATP + (R)-Lipoate + [Lipoyl-carrier protein]-L-lysine <=> Protein N6-(lipoyl)lysine + AMP + Diphosphate (R11143, EC 6.3.1.20). Catalysed by lipoate---protein ligase: SSUBM407_1705.
* Acyl-[acyl-carrier protein] <=> Acyl phosphate. Acyl-[acyl-carrier protein] + Orthophosphate <=> Acyl phosphate + Acyl-carrier protein (R12240, EC 2.3.1.274). Catalysed by phosphate acyltransferase: plsX (SSUBM407_0023).
* (R)-Lipoate <=> Lipoylprotein. ATP + (R)-Lipoate + Glycine cleavage system H <=> Lipoylprotein + AMP + Diphosphate (R12433, EC 6.3.1.20). Catalysed by lipoate---protein ligase: SSUBM407_1705.
* Dihydrolipoate <=> Dihydrolipoyl-AMP. ATP + Dihydrolipoate <=> Dihydrolipoyl-AMP + Diphosphate (R12434). Catalysed by lipoate---protein ligase: SSUBM407_1705.
* Daidzin <=> Daidzein. Daidzin + H2O <=> Daidzein + beta-D-Glucose (R13051, EC 3.2.1.21). Catalysed by beta-glucosidase: SSUBM407_1992, SSUBM407_1994.
* Acyl-[acyl-carrier protein] + Malonyl-[acyl-carrier protein] <=> 3-Oxoacyl-[acyl-carrier protein] + CO2 + Acyl-carrier protein (R02768, EC 2.3.1.179). Catalysed by 3-oxoacyl-[acyl-carrier-protein] synthase II: fabF.

Other genes on the map:
* penA (SSUBM407_0603): penicillin-binding protein 2b [K00687]
* atpB (SSUBM407_0767): F-type H+-transporting ATPase subunit a [K02108]
* atpF (SSUBM407_0768): F-type H+-transporting ATPase subunit b [K02109]
* atpE (SSUBM407_0766): F-type H+-transporting ATPase subunit c [K02110]
* atpA (SSUBM407_0770): ATP synthase alpha chain [K02111; EC 7.1.2.2, 7.2.2.1]
* atpD (SSUBM407_0772): ATP synthase beta chain [K02112; EC 7.1.2.2, 7.2.2.1]
* atpH (SSUBM407_0769): F-type H+-transporting ATPase subunit delta [K02113]
* atpC (SSUBM407_0773): F-type H+-transporting ATPase subunit epsilon [K02114]
* atpG (SSUBM407_0771): F-type H+-transporting ATPase subunit gamma [K02115]
* SSUBM407_0199: glucosamine-6-phosphate isomerase [K02564; EC 3.5.99.6]
* nagB (SSUBM407_1233): glucosamine-6-phosphate isomerase [K02564; EC 3.5.99.6]
* pbp1B (SSUBM407_0116): putative penicillin-binding protein 1B [K03693]
* SSUBM407_1636: pyridine nucleotide-disulphide oxidoreductase family protein [K03885; EC 1.6.5.9]
* pbp1A (SSUBM407_0359): putative penicillin-binding protein 1A [K05366; EC 2.4.99.28, 3.4.16.4]
* SSUBM407_1737: putative D-alanyl-D-alanine carboxypeptidase [K07258; EC 3.4.16.4]
* SSUBM407_1134: putative D-alanyl-D-alanine carboxypeptidase [K07260; EC 3.4.17.14]
* pbp2A (SSUBM407_1847): penicillin-binding protein 2a [K12555; EC 2.4.99.28, 3.4.16.4]
* pbpX (SSUBM407_1622): putative penicillin binding protein 2x [K12556]

Modules complete in this genome:
* Valine/isoleucine biosynthesis, pyruvate => valine / 2-oxobutanoate => isoleucine (M00019)
* Serine biosynthesis, glycerate-3P => serine (M00020)
* Cysteine biosynthesis, serine => cysteine (M00021)
* C10-C20 isoprenoid biosynthesis, bacteria (M00364)
* De novo purine biosynthesis, PRPP + glutamine => IMP (M00048)
* Adenine ribonucleotide biosynthesis, IMP => ADP,ATP (M00049)
* Guanine ribonucleotide biosynthesis, IMP => GDP,GTP (M00050)
* Pyrimidine ribonucleotide biosynthesis, UMP => UDP/UTP,CDP/CTP (M00052)
* Deoxyribonucleotide biosynthesis, ADP/GDP/CDP/UDP => dATP/dGTP/dCTP/dUTP (M00053)
* C1-unit interconversion, prokaryotes (M00140)
* Citrate cycle, first carbon oxidation, oxaloacetate => 2-oxoglutarate (M00010)
* Glycolysis, core module involving three-carbon compounds (M00002)
* Pentose phosphate pathway (Pentose phosphate cycle) (M00004)
* PRPP biosynthesis, ribose-5P => PRPP (M00005)
* Pentose phosphate pathway, oxidative phase, glucose-6P => ribulose-5P (M00006)
* Glycolysis (Embden-Meyerhof pathway), glucose => pyruvate (M00001)
* Pentose phosphate pathway, non-oxidative phase, fructose-6P => ribose-5P (M00007)
* Proline biosynthesis, glutamate => proline (M00015)
* Methionine biosynthesis, aspartate => homoserine => methionine (M00017)
* Threonine biosynthesis, aspartate => homoserine => threonine (M00018)
* Coenzyme A biosynthesis, pantothenate => CoA (M00120)
* UDP-Glc biosynthesis, Glc => UDP-Glc (M00549)
* Ascorbate degradation, ascorbate => D-xylulose-5P (M00550)
* Galactose degradation, Leloir pathway, galactose => alpha-D-glucose-1P (M00632)
* UDP-Gal biosynthesis, Gal => UDP-Gal (M00554)
* Isoleucine biosynthesis, threonine => 2-oxobutanoate => isoleucine (M00570)
* F-type ATPase, prokaryotes and chloroplasts (M00157)
* Phosphate acetyltransferase-acetate kinase pathway, acetyl-CoA => acetate (M00579)
* Fatty acid biosynthesis, initiation (M00082)
* Fatty acid biosynthesis, elongation (M00083)
* Pyruvate oxidation, pyruvate => acetyl-CoA (M00307)
* Arginine biosynthesis, ornithine => arginine (M00844)
* Glycogen degradation, glycogen => glucose-6P (M00855)
* dTDP-L-Rha biosynthesis, Glc-1P => dTDP-L-Rha (M00793)
* Glycogen biosynthesis, glucose-1P => glycogen/starch (M00854)
* Pyrimidine deoxyribonucleotide biosynthesis, UDP => dTTP (M00938)
* CMP-Neu5Ac biosynthesis, bacteria, UDP-GlcNAc => CMP-Neu5Ac (M00922)
* UDP-GlcNAc biosynthesis, prokaryotes, Fru-6P => UDP-GlcNAc (M00909)
* Thiamine salvage pathway, HMP/HET => TMP (M00899)
* UDP-MurNAc biosynthesis, Fru-6P => UDP-MurNAc (M00995)
* UDP-Galf biosynthesis, UDP-Glc => UDP-Galf (M01004)

Related pathways:
* Glycolysis / Gluconeogenesis; Citrate cycle (TCA cycle); Pentose phosphate pathway; Pentose and glucuronate interconversions; Fructose and mannose metabolism; Galactose metabolism; Ascorbate and aldarate metabolism; Fatty acid biosynthesis; Fatty acid degradation; Ubiquinone and other terpenoid-quinone biosynthesis; Oxidative phosphorylation; Arginine biosynthesis; Purine metabolism; Pyrimidine metabolism; Alanine, aspartate and glutamate metabolism; Glycine, serine and threonine metabolism; Monobactam biosynthesis; Cysteine and methionine metabolism; Valine, leucine and isoleucine degradation; Valine, leucine and isoleucine biosynthesis; Lysine biosynthesis; Lysine degradation; Arginine and proline metabolism; Carbapenem biosynthesis; Tyrosine metabolism; Phenylalanine metabolism; Benzoate degradation; Tryptophan metabolism; Phenylalanine, tyrosine and tryptophan biosynthesis; Novobiocin biosynthesis; Taurine and hypotaurine metabolism; Selenocompound metabolism; Cyanoamino acid metabolism; D-Amino acid metabolism; Glutathione metabolism; Starch and sucrose metabolism; Other glycan degradation; Amino sugar and nucleotide sugar metabolism; Streptomycin biosynthesis; Polyketide sugar unit biosynthesis; Acarbose and validamycin biosynthesis; O-Antigen nucleotide sugar biosynthesis; O-Antigen repeat unit biosynthesis; Exopolysaccharide biosynthesis; Peptidoglycan biosynthesis; Teichoic acid biosynthesis; Glycerolipid metabolism; Inositol phosphate metabolism; Glycerophospholipid metabolism; Sphingolipid metabolism; Pyruvate metabolism; Chloroalkane and chloroalkene degradation; Naphthalene degradation; Aminobenzoate degradation; Glyoxylate and dicarboxylate metabolism; Propanoate metabolism; Styrene degradation; Butanoate metabolism; C5-Branched dibasic acid metabolism; One carbon pool by folate; Methane metabolism; Carbon fixation by Calvin cycle; Other carbon fixation pathways; Thiamine metabolism; Riboflavin metabolism; Vitamin B6 metabolism; Nicotinate and nicotinamide metabolism; Pantothenate and CoA biosynthesis; Biotin metabolism; Lipoic acid metabolism; Folate biosynthesis; Terpenoid backbone biosynthesis; Nitrogen metabolism; Sulfur metabolism; Degradation of flavonoids; Biosynthesis of various plant secondary metabolites
